SRR9220169.asm1 (Gibbons-Lab/2021_microbiome_course_data): Cell Envelope Biosynthesis, Cellulose Metabolism
Organism: an organism or community that the file does not name
3 reactions and 2 genes.
The model file names no subsystems; reactions are grouped by the subsystem or pathway that their identifiers have in BiGG, VMH, KEGG or MetaCyc, so a group may be only a fragment of its pathway.

reaction | equation | compartment | EC | gene rule | PMID
Cellulose synthase  UDP forming | H2O [cytosol] + 4 UDPglucose [cytosol] → Cellulose (n=4 repeating units) [periplasm] + 4 H+ [cytosol] + 4 UDP [cytosol] | several | - | k141_34_44 | -
Endo 1 4 D glucanase cellolose | Cellulose (n=4 repeating units) + H2O → 2 Cellobiose | periplasm | - | - | -
Beta glucosidase  periplasmic | Cellobiose + H2O → 2 D-Glucose | periplasm | - | k141_29_55 | -

Genes: k141_29_55, k141_34_44